iRJ1321_auto (svooss/iSO1949_N_oceanica-GEM): Carbohydrate metabolism: Starch and sucrose metabolism
Organism: an organism or community that the file does not name
12 reactions and 21 genes.

1. udp-glucuronate 4-epimerase, EC 5.1.3.6
   UDP-glucuronate ⇌ UDP-D-galacturonate  (cytoplasm)
   Genes: Naga_100235g11 or Naga_100235g10 or Naga_100600g1 or Naga_100007g4

2. 1,3-beta-glucan synthase, EC 2.4.1.34
   D-Glucose 1-phosphate + UDP-glucose ⇌ H+ + Uridine 5-diphosphate + 1,3-beta-D-Glucan  (cytoplasm)
   Genes: Naga_100114g16

3. maltose alpha-d-glucosyltransferase, EC 5.4.99.16
   Maltose ⇌ alpha,alpha-Trehalose  (chloroplast)
   Genes: Naga_100326g4

4. 4-alpha-glucanotransferase, EC 2.4.1.25
   maltotriose + Maltose → beta-D-Glucose + maltotetraose  (cytoplasm)

5. alpha,alpha-trehalose synthase, EC 2.4.1.245
   beta-D-Glucose + Adenosine diphosphoglucose ⇌ H+ + Adenosine 5-diphosphate + alpha,alpha-Trehalose  (cytoplasm)
   Genes: Naga_100326g4

6. Neutral trehalase, EC 3.2.1.28
   H2O + alpha,alpha-Trehalose → 2 beta-D-Glucose  (cytoplasm)
   Genes: Naga_100023g36 or Naga_100220g5 or Naga_100023g27

7. trehalose synthase
   UDP-glucose + beta-D-Glucose → H+ + Uridine 5-diphosphate + alpha,alpha-Trehalose  (cytoplasm)
   Genes: Naga_100326g4

8. beta-glucosidase, EC 3.2.1.21
   H2O + Cellobiose → 2 beta-D-Glucose  (cytoplasm)
   Genes: Naga_100075g15 or Naga_100025g23 or Naga_100069g10 or Naga_100705g2 or Naga_100095g6 or Naga_100007g96

9. beta-glucosidase, EC 3.2.1.21
   H2O + Cellobiose → 2 beta-D-Glucose  (mitochondrion)
   Genes: Naga_100075g15 or Naga_100025g23 or Naga_100069g10 or Naga_100705g2 or Naga_100095g6 or Naga_100007g96

10. alpha,alpha-trehalose-phosphate synthase (udp-forming), EC 2.4.1.15
   alpha-d-glucose 6-phosphate + UDP-glucose → H+ + Uridine 5-diphosphate + Trehalose 6-phosphate  (cytoplasm)
   Genes: Naga_100081g15 or Naga_100147g6 or Naga_100023g46

11. trehalose-phosphatase, EC 3.1.3.12
   H2O + Trehalose 6-phosphate → Orthophosphate + alpha,alpha-Trehalose  (cytoplasm)
   Genes: Naga_100118g7

12. udp-glucuronate decarboxylase, EC 4.1.1.35
   H+ + UDP-glucuronate → CO2 + UDP-D-xylose  (cytoplasm)
   Genes: Naga_100248g1 or Naga_100982g2